Gut microbiome atlas model msp_0977: Pentose and glucuronate interconversions
Organism: Flavonifractor sp. 2789STDY5834895 & sp. 2789STDY5834937 /  [Clostridium] sp. 2789STDY5608878 (metagenomic species pangenome msp_0977)
6 reactions.
The model file names no subsystems; reactions are grouped by the subsystem or pathway that their identifiers have in BiGG, VMH, KEGG or MetaCyc, so a group may be only a fragment of its pathway.

1. 2,5-dioxopentanoate:NADP+ 5-oxidoreductase, EC 1.2.1.26
   H2O + NADP + 2,5-Dioxopentanoate -> NADPH + 2-Oxoglutarate + 2 H+  (cytosol)

2. D-Xylose ketol-isomerase, EC 5.3.1.5
   Xylose <-> D-Lyxulose  (cytosol)

3. D-Altronate hydro-lyase, EC 4.2.1.7
   D-Altronate -> H2O + 2-keto-3-deoxygluconate  (cytosol)

4. ATP:L-xylulose 5-phosphotransferase, EC 2.7.1.53
   ATP + L-Lyxulose -> ADP + L-Xylulose 5-phosphate  (cytosol)

5. L-ribulose-5-phosphate 4-epimerase, EC 5.1.3.4
   L-ribulose-5-phosphate <-> D-Xylulose5-phosphate  (cytosol)

6. ATP:3-dehydro-L-gulonate 6-phosphotransferase, EC 2.7.1.53
   ATP + 3-Dehydro-L-gulonate -> ADP + 3-keto-L-gulonate-6-phosphate  (cytosol)